Model Exported from COBRA Toolbox (hongzhonglu/yeast_GEM_multi_omics_analysis): SLIME reaction (part 2 of 2)
Organism: Saccharomyces cerevisiae S288C
188 reactions.

reaction | equation | compartment | EC | gene rule | PMID
triglyceride (1-18:1, 2-18:1, 3-18:0) [endoplasmic reticulum membrane] SLIME rxn | triglyceride (1-18:1, 2-18:1, 3-18:0) => 0.887465 triglyceride backbone + 0.284483 C18:0 chain + 0.564934 C18:1 chain | cytoplasm | - | - | -
triglyceride (1-16:0, 2-16:1, 3-18:1) [endoplasmic reticulum membrane] SLIME rxn | triglyceride (1-16:0, 2-16:1, 3-18:1) => 0.831358 triglyceride backbone + 0.256429 C16:0 chain + 0.254413 C16:1 chain + 0.282467 C18:1 chain | cytoplasm | - | - | -
triglyceride (1-16:0, 2-18:1, 3-18:1) [endoplasmic reticulum membrane] SLIME rxn | triglyceride (1-16:0, 2-18:1, 3-18:1) => 0.859411 triglyceride backbone + 0.256429 C16:0 chain + 0.564934 C18:1 chain | cytoplasm | - | - | -
triglyceride (1-16:1, 2-16:1, 3-18:1) [endoplasmic reticulum membrane] SLIME rxn | triglyceride (1-16:1, 2-16:1, 3-18:1) => 0.829342 triglyceride backbone + 0.508826 C16:1 chain + 0.282467 C18:1 chain | cytoplasm | - | - | -
triglyceride (1-16:1, 2-18:1, 3-18:1) [endoplasmic reticulum membrane] SLIME rxn | triglyceride (1-16:1, 2-18:1, 3-18:1) => 0.857395 triglyceride backbone + 0.254413 C16:1 chain + 0.564934 C18:1 chain | cytoplasm | - | - | -
triglyceride (1-18:0, 2-16:1, 3-18:1) [endoplasmic reticulum membrane] SLIME rxn | triglyceride (1-18:0, 2-16:1, 3-18:1) => 0.859411 triglyceride backbone + 0.254413 C16:1 chain + 0.284483 C18:0 chain + 0.282467 C18:1 chain | cytoplasm | - | - | -
triglyceride (1-18:0, 2-18:1, 3-18:1) [endoplasmic reticulum membrane] SLIME rxn | triglyceride (1-18:0, 2-18:1, 3-18:1) => 0.887465 triglyceride backbone + 0.284483 C18:0 chain + 0.564934 C18:1 chain | cytoplasm | - | - | -
triglyceride (1-18:1, 2-16:1, 3-18:1) [endoplasmic reticulum membrane] SLIME rxn | triglyceride (1-18:1, 2-16:1, 3-18:1) => 0.857395 triglyceride backbone + 0.254413 C16:1 chain + 0.564934 C18:1 chain | cytoplasm | - | - | -
triglyceride (1-18:1, 2-18:1, 3-18:1) [endoplasmic reticulum membrane] SLIME rxn | triglyceride (1-18:1, 2-18:1, 3-18:1) => 0.885449 triglyceride backbone + 0.8474 C18:1 chain | cytoplasm | - | - | -
ceramide-1 (C24) [Golgi] SLIME rxn | ceramide-1 (C24) => 0.652142 ceramide backbone + 0.284483 C18:0 chain + 0.368644 C24:0 chain | cytoplasm | - | - | -
ceramide-1 (C26) [Golgi] SLIME rxn | ceramide-1 (C26) => 0.680196 ceramide backbone + 0.284483 C18:0 chain + 0.396698 C26:0 chain | cytoplasm | - | - | -
ceramide-2 (C24) [Golgi] SLIME rxn | ceramide-2 (C24) => 0.668141 ceramide backbone + 0.284483 C18:0 chain + 0.368644 C24:0 chain | cytoplasm | - | - | -
ceramide-2 (C26) [Golgi] SLIME rxn | ceramide-2 (C26) => 0.696195 ceramide backbone + 0.284483 C18:0 chain + 0.396698 C26:0 chain | cytoplasm | - | - | -
ceramide-2' (C24) [Golgi] SLIME rxn | ceramide-2' (C24) => 0.668141 ceramide backbone + 0.284483 C18:0 chain + 0.368644 C24:0 chain | cytoplasm | - | - | -
ceramide-2' (C26) [Golgi] SLIME rxn | ceramide-2' (C26) => 0.696195 ceramide backbone + 0.284483 C18:0 chain + 0.396698 C26:0 chain | cytoplasm | - | - | -
ceramide-3 (C24) [Golgi] SLIME rxn | ceramide-3 (C24) => 0.684141 ceramide backbone + 0.284483 C18:0 chain + 0.368644 C24:0 chain | cytoplasm | - | - | -
ceramide-3 (C26) [Golgi] SLIME rxn | ceramide-3 (C26) => 0.712194 ceramide backbone + 0.284483 C18:0 chain + 0.396698 C26:0 chain | cytoplasm | - | - | -
ceramide-4 (C24) [Golgi] SLIME rxn | ceramide-4 (C24) => 0.70014 ceramide backbone + 0.284483 C18:0 chain + 0.368644 C24:0 chain | cytoplasm | - | - | -
ceramide-4 (C26) [Golgi] SLIME rxn | ceramide-4 (C26) => 0.728194 ceramide backbone + 0.284483 C18:0 chain + 0.396698 C26:0 chain | cytoplasm | - | - | -
phytosphingosine [endoplasmic reticulum] SLIME rxn | phytosphingosine => 0.317513 long-chain base backbone + 0.284483 C18:0 chain | cytoplasm | - | - | -
phytosphingosine 1-phosphate [endoplasmic reticulum] SLIME rxn | phytosphingosine 1-phosphate => 0.397493 long-chain base phosphate backbone + 0.284483 C18:0 chain | cytoplasm | - | - | -
sphinganine [endoplasmic reticulum] SLIME rxn | sphinganine => 0.302521 long-chain base backbone + 0.284483 C18:0 chain | cytoplasm | - | - | -
sphinganine 1-phosphate [endoplasmic reticulum] SLIME rxn | sphinganine 1-phosphate => 0.380485 long-chain base phosphate backbone + 0.284483 C18:0 chain | cytoplasm | - | - | -
phosphatidate (1-16:0, 2-16:1) [endoplasmic reticulum membrane] SLIME rxn | phosphatidate (1-16:0, 2-16:1) => 0.64487 phosphatidate backbone + 0.256429 C16:0 chain + 0.254413 C16:1 chain | cytoplasm | - | - | -
phosphatidate (1-16:0, 2-18:1) [endoplasmic reticulum membrane] SLIME rxn | phosphatidate (1-16:0, 2-18:1) => 0.67494 phosphatidate backbone + 0.256429 C16:0 chain + 0.282467 C18:1 chain | cytoplasm | - | - | -
phosphatidate (1-16:1, 2-16:1) [endoplasmic reticulum membrane] SLIME rxn | phosphatidate (1-16:1, 2-16:1) => 0.64487 phosphatidate backbone + 0.508826 C16:1 chain | cytoplasm | - | - | -
phosphatidate (1-16:1, 2-18:1) [endoplasmic reticulum membrane] SLIME rxn | phosphatidate (1-16:1, 2-18:1) => 0.672924 phosphatidate backbone + 0.254413 C16:1 chain + 0.282467 C18:1 chain | cytoplasm | - | - | -
phosphatidate (1-18:0, 2-16:1) [endoplasmic reticulum membrane] SLIME rxn | phosphatidate (1-18:0, 2-16:1) => 0.67494 phosphatidate backbone + 0.254413 C16:1 chain + 0.284483 C18:0 chain | cytoplasm | - | - | -
phosphatidate (1-18:0, 2-18:1) [endoplasmic reticulum membrane] SLIME rxn | phosphatidate (1-18:0, 2-18:1) => 0.702993 phosphatidate backbone + 0.284483 C18:0 chain + 0.282467 C18:1 chain | cytoplasm | - | - | -
phosphatidate (1-18:1, 2-16:1) [endoplasmic reticulum membrane] SLIME rxn | phosphatidate (1-18:1, 2-16:1) => 0.672924 phosphatidate backbone + 0.254413 C16:1 chain + 0.282467 C18:1 chain | cytoplasm | - | - | -
phosphatidate (1-18:1, 2-18:1) [endoplasmic reticulum membrane] SLIME rxn | phosphatidate (1-18:1, 2-18:1) => 0.700978 phosphatidate backbone + 0.564934 C18:1 chain | cytoplasm | - | - | -
diglyceride (1-16:0, 2-16:1) [endoplasmic reticulum membrane] SLIME rxn | diglyceride (1-16:0, 2-16:1) => 0.568922 diglyceride backbone + 0.256429 C16:0 chain + 0.254413 C16:1 chain | cytoplasm | - | - | -
diglyceride (1-16:0, 2-18:1) [endoplasmic reticulum membrane] SLIME rxn | diglyceride (1-16:0, 2-18:1) => 0.59496 diglyceride backbone + 0.256429 C16:0 chain + 0.282467 C18:1 chain | cytoplasm | - | - | -
diglyceride (1-16:1, 2-16:1) [endoplasmic reticulum membrane] SLIME rxn | diglyceride (1-16:1, 2-16:1) => 0.56489 diglyceride backbone + 0.508826 C16:1 chain | cytoplasm | - | - | -
diglyceride (1-16:1, 2-18:1) [endoplasmic reticulum membrane] SLIME rxn | diglyceride (1-16:1, 2-18:1) => 0.592944 diglyceride backbone + 0.254413 C16:1 chain + 0.282467 C18:1 chain | cytoplasm | - | - | -
diglyceride (1-18:0, 2-16:1) [endoplasmic reticulum membrane] SLIME rxn | diglyceride (1-18:0, 2-16:1) => 0.59496 diglyceride backbone + 0.254413 C16:1 chain + 0.284483 C18:0 chain | cytoplasm | - | - | -
diglyceride (1-18:0, 2-18:1) [endoplasmic reticulum membrane] SLIME rxn | diglyceride (1-18:0, 2-18:1) => 0.623014 diglyceride backbone + 0.284483 C18:0 chain + 0.282467 C18:1 chain | cytoplasm | - | - | -
diglyceride (1-18:1, 2-16:1) [endoplasmic reticulum membrane] SLIME rxn | diglyceride (1-18:1, 2-16:1) => 0.592944 diglyceride backbone + 0.254413 C16:1 chain + 0.282467 C18:1 chain | cytoplasm | - | - | -
diglyceride (1-18:1, 2-18:1) [endoplasmic reticulum membrane] SLIME rxn | diglyceride (1-18:1, 2-18:1) => 0.620998 diglyceride backbone + 0.564934 C18:1 chain | cytoplasm | - | - | -
sn-2-acyl-1-lysophosphatidylinositol (16:1) [endoplasmic reticulum membrane] SLIME rxn | sn-2-acyl-1-lysophosphatidylinositol (16:1) => 0.564567 sn-2-acyl-1-lysophosphatidylinositol backbone + 0.254413 C16:1 chain | cytoplasm | - | - | -
sn-2-acyl-1-lysophosphatidylinositol (18:1) [endoplasmic reticulum membrane] SLIME rxn | sn-2-acyl-1-lysophosphatidylinositol (18:1) => 0.592621 sn-2-acyl-1-lysophosphatidylinositol backbone + 0.282467 C18:1 chain | cytoplasm | - | - | -
phosphatidylglycerol (1-16:0, 2-16:1) [mitochondrial membrane] SLIME rxn | phosphatidylglycerol (1-16:0, 2-16:1) => 0.720965 phosphatidylglycerol backbone + 0.256429 C16:0 chain + 0.254413 C16:1 chain | cytoplasm | - | - | -
phosphatidylglycerol (1-16:1, 2-16:1) [mitochondrial membrane] SLIME rxn | phosphatidylglycerol (1-16:1, 2-16:1) => 0.71895 phosphatidylglycerol backbone + 0.508826 C16:1 chain | cytoplasm | - | - | -
phosphatidylglycerol (1-18:0, 2-16:1) [mitochondrial membrane] SLIME rxn | phosphatidylglycerol (1-18:0, 2-16:1) => 0.749019 phosphatidylglycerol backbone + 0.254413 C16:1 chain + 0.284483 C18:0 chain | cytoplasm | - | - | -
phosphatidylglycerol (1-18:1, 2-16:1) [mitochondrial membrane] SLIME rxn | phosphatidylglycerol (1-18:1, 2-16:1) => 0.747003 phosphatidylglycerol backbone + 0.254413 C16:1 chain + 0.282467 C18:1 chain | cytoplasm | - | - | -
phosphatidylglycerol (1-16:0, 2-18:1) [mitochondrial membrane] SLIME rxn | phosphatidylglycerol (1-16:0, 2-18:1) => 0.749019 phosphatidylglycerol backbone + 0.256429 C16:0 chain + 0.282467 C18:1 chain | cytoplasm | - | - | -
phosphatidylglycerol (1-16:1, 2-18:1) [mitochondrial membrane] SLIME rxn | phosphatidylglycerol (1-16:1, 2-18:1) => 0.747003 phosphatidylglycerol backbone + 0.254413 C16:1 chain + 0.282467 C18:1 chain | cytoplasm | - | - | -
cardiolipin (1-16:0, 2-16:1, 3-16:0, 4-16:1) [mitochondrial membrane] SLIME rxn | cardiolipin (1-16:0, 2-16:1, 3-16:0, 4-16:1) => 1.35185 cardiolipin backbone + 0.512858 C16:0 chain + 0.508826 C16:1 chain | cytoplasm | - | - | -
cardiolipin (1-16:0, 2-16:1, 3-16:1, 4-16:1) [mitochondrial membrane] SLIME rxn | cardiolipin (1-16:0, 2-16:1, 3-16:1, 4-16:1) => 1.34782 cardiolipin backbone + 0.256429 C16:0 chain + 0.763239 C16:1 chain | cytoplasm | - | - | -
cardiolipin (1-16:0, 2-16:1, 3-18:0, 4-16:1) [mitochondrial membrane] SLIME rxn | cardiolipin (1-16:0, 2-16:1, 3-18:0, 4-16:1) => 1.37991 cardiolipin backbone + 0.256429 C16:0 chain + 0.508826 C16:1 chain + 0.284483 C18:0 chain | cytoplasm | - | - | -
cardiolipin (1-16:0, 2-16:1, 3-18:1, 4-16:1) [mitochondrial membrane] SLIME rxn | cardiolipin (1-16:0, 2-16:1, 3-18:1, 4-16:1) => 1.37587 cardiolipin backbone + 0.256429 C16:0 chain + 0.508826 C16:1 chain + 0.282467 C18:1 chain | cytoplasm | - | - | -
cardiolipin (1-16:0, 2-16:1, 3-16:0, 4-18:1) [mitochondrial membrane] SLIME rxn | cardiolipin (1-16:0, 2-16:1, 3-16:0, 4-18:1) => 1.37991 cardiolipin backbone + 0.512858 C16:0 chain + 0.254413 C16:1 chain + 0.282467 C18:1 chain | cytoplasm | - | - | -
cardiolipin (1-16:0, 2-16:1, 3-16:1, 4-18:1) [mitochondrial membrane] SLIME rxn | cardiolipin (1-16:0, 2-16:1, 3-16:1, 4-18:1) => 1.37587 cardiolipin backbone + 0.256429 C16:0 chain + 0.508826 C16:1 chain + 0.282467 C18:1 chain | cytoplasm | - | - | -
cardiolipin (1-16:1, 2-16:1, 3-16:0, 4-16:1) [mitochondrial membrane] SLIME rxn | cardiolipin (1-16:1, 2-16:1, 3-16:0, 4-16:1) => 1.34984 cardiolipin backbone + 0.256429 C16:0 chain + 0.763239 C16:1 chain | cytoplasm | - | - | -
cardiolipin (1-16:1, 2-16:1, 3-16:1, 4-16:1) [mitochondrial membrane] SLIME rxn | cardiolipin (1-16:1, 2-16:1, 3-16:1, 4-16:1) => 1.3458 cardiolipin backbone + 1.01765 C16:1 chain | cytoplasm | - | - | -
cardiolipin (1-16:1, 2-16:1, 3-18:0, 4-16:1) [mitochondrial membrane] SLIME rxn | cardiolipin (1-16:1, 2-16:1, 3-18:0, 4-16:1) => 1.37789 cardiolipin backbone + 0.763239 C16:1 chain + 0.284483 C18:0 chain | cytoplasm | - | - | -
cardiolipin (1-16:1, 2-16:1, 3-18:1, 4-16:1) [mitochondrial membrane] SLIME rxn | cardiolipin (1-16:1, 2-16:1, 3-18:1, 4-16:1) => 1.37386 cardiolipin backbone + 0.763239 C16:1 chain + 0.282467 C18:1 chain | cytoplasm | - | - | -
cardiolipin (1-16:1, 2-16:1, 3-16:0, 4-18:1) [mitochondrial membrane] SLIME rxn | cardiolipin (1-16:1, 2-16:1, 3-16:0, 4-18:1) => 1.37789 cardiolipin backbone + 0.256429 C16:0 chain + 0.508826 C16:1 chain + 0.282467 C18:1 chain | cytoplasm | - | - | -
cardiolipin (1-16:1, 2-16:1, 3-16:1, 4-18:1) [mitochondrial membrane] SLIME rxn | cardiolipin (1-16:1, 2-16:1, 3-16:1, 4-18:1) => 1.37386 cardiolipin backbone + 0.763239 C16:1 chain + 0.282467 C18:1 chain | cytoplasm | - | - | -
cardiolipin (1-18:0, 2-16:1, 3-16:0, 4-16:1) [mitochondrial membrane] SLIME rxn | cardiolipin (1-18:0, 2-16:1, 3-16:0, 4-16:1) => 1.37991 cardiolipin backbone + 0.256429 C16:0 chain + 0.508826 C16:1 chain + 0.284483 C18:0 chain | cytoplasm | - | - | -
cardiolipin (1-18:0, 2-16:1, 3-16:1, 4-16:1) [mitochondrial membrane] SLIME rxn | cardiolipin (1-18:0, 2-16:1, 3-16:1, 4-16:1) => 1.37587 cardiolipin backbone + 0.763239 C16:1 chain + 0.284483 C18:0 chain | cytoplasm | - | - | -
cardiolipin (1-18:0, 2-16:1, 3-18:0, 4-16:1) [mitochondrial membrane] SLIME rxn | cardiolipin (1-18:0, 2-16:1, 3-18:0, 4-16:1) => 1.40796 cardiolipin backbone + 0.508826 C16:1 chain + 0.568965 C18:0 chain | cytoplasm | - | - | -
cardiolipin (1-18:0, 2-16:1, 3-18:1, 4-16:1) [mitochondrial membrane] SLIME rxn | cardiolipin (1-18:0, 2-16:1, 3-18:1, 4-16:1) => 1.40393 cardiolipin backbone + 0.508826 C16:1 chain + 0.284483 C18:0 chain + 0.282467 C18:1 chain | cytoplasm | - | - | -
cardiolipin (1-18:0, 2-16:1, 3-16:0, 4-18:1) [mitochondrial membrane] SLIME rxn | cardiolipin (1-18:0, 2-16:1, 3-16:0, 4-18:1) => 1.40796 cardiolipin backbone + 0.256429 C16:0 chain + 0.254413 C16:1 chain + 0.284483 C18:0 chain + 0.282467 C18:1 chain | cytoplasm | - | - | -
cardiolipin (1-18:0, 2-16:1, 3-16:1, 4-18:1) [mitochondrial membrane] SLIME rxn | cardiolipin (1-18:0, 2-16:1, 3-16:1, 4-18:1) => 1.40393 cardiolipin backbone + 0.508826 C16:1 chain + 0.284483 C18:0 chain + 0.282467 C18:1 chain | cytoplasm | - | - | -
cardiolipin (1-18:1, 2-16:1, 3-16:0, 4-16:1) [mitochondrial membrane] SLIME rxn | cardiolipin (1-18:1, 2-16:1, 3-16:0, 4-16:1) => 1.37789 cardiolipin backbone + 0.256429 C16:0 chain + 0.508826 C16:1 chain + 0.282467 C18:1 chain | cytoplasm | - | - | -
cardiolipin (1-18:1, 2-16:1, 3-16:1, 4-16:1) [mitochondrial membrane] SLIME rxn | cardiolipin (1-18:1, 2-16:1, 3-16:1, 4-16:1) => 1.37386 cardiolipin backbone + 0.763239 C16:1 chain + 0.282467 C18:1 chain | cytoplasm | - | - | -
cardiolipin (1-18:1, 2-16:1, 3-18:0, 4-16:1) [mitochondrial membrane] SLIME rxn | cardiolipin (1-18:1, 2-16:1, 3-18:0, 4-16:1) => 1.40594 cardiolipin backbone + 0.508826 C16:1 chain + 0.284483 C18:0 chain + 0.282467 C18:1 chain | cytoplasm | - | - | -
cardiolipin (1-18:1, 2-16:1, 3-18:1, 4-16:1) [mitochondrial membrane] SLIME rxn | cardiolipin (1-18:1, 2-16:1, 3-18:1, 4-16:1) => 1.40191 cardiolipin backbone + 0.508826 C16:1 chain + 0.564934 C18:1 chain | cytoplasm | - | - | -
cardiolipin (1-18:1, 2-16:1, 3-16:0, 4-18:1) [mitochondrial membrane] SLIME rxn | cardiolipin (1-18:1, 2-16:1, 3-16:0, 4-18:1) => 1.40594 cardiolipin backbone + 0.256429 C16:0 chain + 0.254413 C16:1 chain + 0.564934 C18:1 chain | cytoplasm | - | - | -
cardiolipin (1-18:1, 2-16:1, 3-16:1, 4-18:1) [mitochondrial membrane] SLIME rxn | cardiolipin (1-18:1, 2-16:1, 3-16:1, 4-18:1) => 1.40191 cardiolipin backbone + 0.508826 C16:1 chain + 0.564934 C18:1 chain | cytoplasm | - | - | -
cardiolipin (1-16:0, 2-18:1, 3-16:0, 4-16:1) [mitochondrial membrane] SLIME rxn | cardiolipin (1-16:0, 2-18:1, 3-16:0, 4-16:1) => 1.37991 cardiolipin backbone + 0.512858 C16:0 chain + 0.254413 C16:1 chain + 0.282467 C18:1 chain | cytoplasm | - | - | -
cardiolipin (1-16:0, 2-18:1, 3-16:1, 4-16:1) [mitochondrial membrane] SLIME rxn | cardiolipin (1-16:0, 2-18:1, 3-16:1, 4-16:1) => 1.37587 cardiolipin backbone + 0.256429 C16:0 chain + 0.508826 C16:1 chain + 0.282467 C18:1 chain | cytoplasm | - | - | -
cardiolipin (1-16:0, 2-18:1, 3-18:0, 4-16:1) [mitochondrial membrane] SLIME rxn | cardiolipin (1-16:0, 2-18:1, 3-18:0, 4-16:1) => 1.40796 cardiolipin backbone + 0.256429 C16:0 chain + 0.254413 C16:1 chain + 0.284483 C18:0 chain + 0.282467 C18:1 chain | cytoplasm | - | - | -
cardiolipin (1-16:0, 2-18:1, 3-18:1, 4-16:1) [mitochondrial membrane] SLIME rxn | cardiolipin (1-16:0, 2-18:1, 3-18:1, 4-16:1) => 1.40393 cardiolipin backbone + 0.256429 C16:0 chain + 0.254413 C16:1 chain + 0.564934 C18:1 chain | cytoplasm | - | - | -
cardiolipin (1-16:0, 2-18:1, 3-16:0, 4-18:1) [mitochondrial membrane] SLIME rxn | cardiolipin (1-16:0, 2-18:1, 3-16:0, 4-18:1) => 1.40796 cardiolipin backbone + 0.512858 C16:0 chain + 0.564934 C18:1 chain | cytoplasm | - | - | -
cardiolipin (1-16:0, 2-18:1, 3-16:1, 4-18:1) [mitochondrial membrane] SLIME rxn | cardiolipin (1-16:0, 2-18:1, 3-16:1, 4-18:1) => 1.40393 cardiolipin backbone + 0.256429 C16:0 chain + 0.254413 C16:1 chain + 0.564934 C18:1 chain | cytoplasm | - | - | -
cardiolipin (1-16:1, 2-18:1, 3-16:0, 4-16:1) [mitochondrial membrane] SLIME rxn | cardiolipin (1-16:1, 2-18:1, 3-16:0, 4-16:1) => 1.37789 cardiolipin backbone + 0.256429 C16:0 chain + 0.508826 C16:1 chain + 0.282467 C18:1 chain | cytoplasm | - | - | -
cardiolipin (1-16:1, 2-18:1, 3-16:1, 4-16:1) [mitochondrial membrane] SLIME rxn | cardiolipin (1-16:1, 2-18:1, 3-16:1, 4-16:1) => 1.37386 cardiolipin backbone + 0.763239 C16:1 chain + 0.282467 C18:1 chain | cytoplasm | - | - | -
cardiolipin (1-16:1, 2-18:1, 3-18:0, 4-16:1) [mitochondrial membrane] SLIME rxn | cardiolipin (1-16:1, 2-18:1, 3-18:0, 4-16:1) => 1.40594 cardiolipin backbone + 0.508826 C16:1 chain + 0.284483 C18:0 chain + 0.282467 C18:1 chain | cytoplasm | - | - | -
cardiolipin (1-16:1, 2-18:1, 3-18:1, 4-16:1) [mitochondrial membrane] SLIME rxn | cardiolipin (1-16:1, 2-18:1, 3-18:1, 4-16:1) => 1.40191 cardiolipin backbone + 0.508826 C16:1 chain + 0.564934 C18:1 chain | cytoplasm | - | - | -
cardiolipin (1-16:1, 2-18:1, 3-16:0, 4-18:1) [mitochondrial membrane] SLIME rxn | cardiolipin (1-16:1, 2-18:1, 3-16:0, 4-18:1) => 1.40594 cardiolipin backbone + 0.256429 C16:0 chain + 0.254413 C16:1 chain + 0.564934 C18:1 chain | cytoplasm | - | - | -
cardiolipin (1-16:1, 2-18:1, 3-16:1, 4-18:1) [mitochondrial membrane] SLIME rxn | cardiolipin (1-16:1, 2-18:1, 3-16:1, 4-18:1) => 1.40191 cardiolipin backbone + 0.508826 C16:1 chain + 0.564934 C18:1 chain | cytoplasm | - | - | -
cardiolipin (1-18:1, 2-18:1, 3-16:0, 4-16:1) [mitochondrial membrane] SLIME rxn | cardiolipin (1-18:1, 2-18:1, 3-16:0, 4-16:1) => 1.40594 cardiolipin backbone + 0.256429 C16:0 chain + 0.254413 C16:1 chain + 0.564934 C18:1 chain | cytoplasm | - | - | -
cardiolipin (1-18:1, 2-18:1, 3-16:1, 4-16:1) [mitochondrial membrane] SLIME rxn | cardiolipin (1-18:1, 2-18:1, 3-16:1, 4-16:1) => 1.40191 cardiolipin backbone + 0.508826 C16:1 chain + 0.564934 C18:1 chain | cytoplasm | - | - | -
cardiolipin (1-18:1, 2-18:1, 3-18:0, 4-16:1) [mitochondrial membrane] SLIME rxn | cardiolipin (1-18:1, 2-18:1, 3-18:0, 4-16:1) => 1.434 cardiolipin backbone + 0.254413 C16:1 chain + 0.284483 C18:0 chain + 0.564934 C18:1 chain | cytoplasm | - | - | -
cardiolipin (1-18:1, 2-18:1, 3-18:1, 4-16:1) [mitochondrial membrane] SLIME rxn | cardiolipin (1-18:1, 2-18:1, 3-18:1, 4-16:1) => 1.42997 cardiolipin backbone + 0.254413 C16:1 chain + 0.8474 C18:1 chain | cytoplasm | - | - | -
cardiolipin (1-18:1, 2-18:1, 3-16:0, 4-18:1) [mitochondrial membrane] SLIME rxn | cardiolipin (1-18:1, 2-18:1, 3-16:0, 4-18:1) => 1.434 cardiolipin backbone + 0.256429 C16:0 chain + 0.8474 C18:1 chain | cytoplasm | - | - | -
cardiolipin (1-18:1, 2-18:1, 3-16:1, 4-18:1) [mitochondrial membrane] SLIME rxn | cardiolipin (1-18:1, 2-18:1, 3-16:1, 4-18:1) => 1.42997 cardiolipin backbone + 0.254413 C16:1 chain + 0.8474 C18:1 chain | cytoplasm | - | - | -
cardiolipin (1-16:0, 2-16:1, 3-18:1, 4-18:1) [mitochondrial membrane] SLIME rxn | cardiolipin (1-16:0, 2-16:1, 3-18:1, 4-18:1) => 1.40393 cardiolipin backbone + 0.256429 C16:0 chain + 0.254413 C16:1 chain + 0.564934 C18:1 chain | cytoplasm | - | - | -
cardiolipin (1-16:1, 2-16:1, 3-18:1, 4-18:1) [mitochondrial membrane] SLIME rxn | cardiolipin (1-16:1, 2-16:1, 3-18:1, 4-18:1) => 1.40191 cardiolipin backbone + 0.508826 C16:1 chain + 0.564934 C18:1 chain | cytoplasm | - | - | -
cardiolipin (1-18:0, 2-16:1, 3-18:1, 4-18:1) [mitochondrial membrane] SLIME rxn | cardiolipin (1-18:0, 2-16:1, 3-18:1, 4-18:1) => 1.43198 cardiolipin backbone + 0.254413 C16:1 chain + 0.284483 C18:0 chain + 0.564934 C18:1 chain | cytoplasm | - | - | -
cardiolipin (1-18:1, 2-16:1, 3-18:1, 4-18:1) [mitochondrial membrane] SLIME rxn | cardiolipin (1-18:1, 2-16:1, 3-18:1, 4-18:1) => 1.42997 cardiolipin backbone + 0.254413 C16:1 chain + 0.8474 C18:1 chain | cytoplasm | - | - | -
cardiolipin (1-16:0, 2-18:1, 3-18:1, 4-18:1) [mitochondrial membrane] SLIME rxn | cardiolipin (1-16:0, 2-18:1, 3-18:1, 4-18:1) => 1.43198 cardiolipin backbone + 0.256429 C16:0 chain + 0.8474 C18:1 chain | cytoplasm | - | - | -
cardiolipin (1-16:1, 2-18:1, 3-18:1, 4-18:1) [mitochondrial membrane] SLIME rxn | cardiolipin (1-16:1, 2-18:1, 3-18:1, 4-18:1) => 1.42997 cardiolipin backbone + 0.254413 C16:1 chain + 0.8474 C18:1 chain | cytoplasm | - | - | -